One subsystem of 2702.521 (emmamglass/bacterialvaginosis_interactions), a genome-scale metabolic model of Gardnerella vaginalis: 8 reactions and 6 genes.
The model file names no subsystems; reactions are grouped by the subsystem or pathway that their identifiers have in BiGG, VMH, KEGG or MetaCyc, so a group may be only a fragment of its pathway.
Identifiers like sgg:SGGBAA2069_c17470 are KEGG genes, often of other species, which seem to stand in for this genome's matching genes.

reaction | equation | compartment | EC | gene rule | PMID
Undecaprenyl-diphosphate phosphohydrolase | Bactoprenyl diphosphate + H2O => Phosphate + 2 H+ + Undecaprenylphosphate | cytosol | 3.6.1.27 | sgg:SGGBAA2069_c17470 | -
Udpmurac(Oyl-L-Ala-D-Gamma-Glu-L-Lys-D-Ala-D-Ala):Undecaprenyl-Phosphate Phospho-N-Acetylmuramoyl-Pentapeptide-Transferase | UDPMurAc(oyl-L-Ala-D-gamma-Glu-L-Lys-D-Ala-D-Ala) + Undecaprenylphosphate <=> MurAc(oyl-L-Ala-D-gamma-Glu-L-Lys-D-Ala-D-Ala)-diphospho- undecaprenol + UMP | cytosol | 2.7.8.13 | gvh:HMPREF9231_1086 | -
Udp-N-Acetylmuramoyl-L-Alanyl-Gamma-D-Glutamyl-Meso-2,6-Diaminopimeloyl-D-Alanyl-D-Alanine:Undecaprenyl-Phosphate Phospho-N-Acetylmuramoyl-Pentapeptide-Transferase | Undecaprenylphosphate + UDP-N-acetylmuramoyl-L-alanyl-D-glutamyl-6-carboxy-L-lysyl-D-alanyl- D-alanine <=> UMP + Undecaprenyl-diphospho-N-acetylmuramoyl-L-alanyl-D-glutamyl-meso-2-6-diaminopimeloyl-D-alanyl-D-alanine | cytosol | 2.7.8.13 | gvh:HMPREF9231_1086 | -
Udp-N-Acetyl-D-Glucosamine:Undecaprenyl-Diphospho-N-Acetylmuramoyl-L-Alanyl-Gamma-D-Glutamyl-Meso-2,6-Diaminopimeloyl-D-Alanyl-D-Alanine 4-Beta-N-Acetylglucosaminlytransferase | Undecaprenyl-diphospho-N-acetylmuramoyl-L-alanyl-D-glutamyl-meso-2-6-diaminopimeloyl-D-alanyl-D-alanine + UDP-N-acetylglucosamine <=> Undecaprenyl-diphospho-N-acetylmuramoyl--N-acetylglucosamine-L-ala-D-glu-meso-2-6-diaminopimeloyl-D-ala-D-ala + UDP | cytosol | 2.4.1.227 | gvh:HMPREF9231_1083 or lxy:O159_16300 | -
Udp-N-Acetyl-D-Glucosamine:N-Acetyl-Alpha-D-Muramyl(Oyl-L-Ala-Gamma-D-Glu-L-Lys-D-Ala-D-Ala)-Diphosphoundecaprenol 4-Beta-N-Acetylglucosaminlytransferase | MurAc(oyl-L-Ala-D-gamma-Glu-L-Lys-D-Ala-D-Ala)-diphospho- undecaprenol + UDP-N-acetylglucosamine <=> Undecaprenyl-diphospho-N-acetylmuramoyl-(N-acetylglucosamine)-L-alanyl-gamma-D-glutamyl-L-lysyl-D-alanyl-D-alanine + UDP | cytosol | 2.4.1.227 | gvh:HMPREF9231_1083 or lxy:O159_16300 | -
Udp-N-Acetylmuramoyl-L-Alanyl-D-Glutamyl-L-Lysine:Alanyl-D-Alanine Ligase (Adp-Forming) | UDP-N-acetylmuramoyl-L-alanyl-D-glutamyl-L-lysine + ATP + Ala-Ala <=> UDP-N-acetylmuramoyl-L-alanyl-D-glutamyl-L-lysyl-D-alanyl-D-alanine + ADP + Phosphate + H+ | cytosol | 6.3.2.10 | slac:SKTS_14590 or gvh:HMPREF9231_1087 | -
UDP-N-acetylmuramoyl-L-alanyl-D-glutamate:L-lysine ligase | ATP + L-Lysine + UDP-N-acetylmuramoyl-L-alanyl-D-glutamate => UDP-N-acetylmuramoyl-L-alanyl-gamma-D-glutamyl-L-lysine + ADP + Phosphate + H+ | cytosol | 6.3.2.7 | - | -
UDP-N-acetylmuramoyl-L-alanyl-D-glutamyl-L-lysine:alanyl-D-alanine | UDP-N-acetylmuramoyl-L-alanyl-gamma-D-glutamyl-L-lysine + ATP + Ala-Ala => UDPMurAc(oyl-L-Ala-D-gamma-Glu-L-Lys-D-Ala-D-Ala) + ADP + Phosphate + H+ | cytosol | 6.3.2.10 | - | -

Subsystem: Peptidoglycan biosynthesis